AGORA2 Bacteroides sp HPS0048: Arginine and proline metabolism
Organism: Bacteroides sp HPS0048
15 reactions and 15 genes.

reaction | equation | compartment | EC | gene rule | PMID
5-deoxyadenosine nuclosidase | 5-Deoxyadenosine + H2O => 5-deoxyribose + Adenine | cytosol | - | - | -
acetylglutamate kinase | N-acetyl-L-glutamate(2-) + ATP => N-acetyl-L-gamma-glutamyl phosphate(3-) + ADP | cytosol | 2.7.2.8 | HMPREF1214_RS03390 | -
N-acetylornithine carbamoyltransferase | N(2)-acetyl-L-ornithine + Carbamoyl phosphate => N-Acetyl-L-citrulline + phosphate | cytosol | 2.1.3.9 | HMPREF1214_RS04720 | -
acetylornithine transaminase | N(2)-acetyl-L-ornithine + 2-Oxoglutarate <=> 2-acetamido-5-oxopentanoate + L-glutamate | cytosol | 2.6.1.11 | HMPREF1214_RS04995 | -
glutamate 5-kinase | ATP + L-glutamate => ADP + L-Glutamate 5-phosphate | cytosol | 2.7.2.11 | HMPREF1214_RS04730 | -
Glutamate-5-semialdehyde dehydrogenase, reversible | L-Glutamate 5-phosphate + H+ + NADPH <=> L-Glutamate 5-semialdehyde + NADP+ + phosphate | cytosol | 1.2.1.41 | HMPREF1214_RS04725 | -
arginine decarboxylase | L-arginine + H+ => agmatinium(2+) + CO2 | cytosol | 4.1.1.19 | HMPREF1214_RS03385 | -
Agmantine deiminase | agmatinium(2+) + H2O => N-Carbamoylputrescine + Ammonium | cytosol | 3.5.3.12 | HMPREF1214_RS10805 | -
L-Erythro-4-Hydroxyglutamate:2-Oxoglutarate Aminotransferase | 2-Oxoglutarate + erythro-4-hydroxy-L-glutamate(1-) => 4-hydroxy-2-oxoglutarate(2-) + L-glutamate | cytosol | 2.6.1.1 | HMPREF1214_RS05595 or HMPREF1214_RS22640 or HMPREF1214_RS12215 or HMPREF1214_RS17030 | -
2-dehydro-3-deoxy-phosphogluconate aldolase | 4-hydroxy-2-oxoglutarate(2-) <=> glyoxylate + Pyruvate | cytosol | 4.1.2.14 | HMPREF1214_RS08730 and HMPREF1214_RS08730 | -
methylthioadenosine nucleosidase | 5-Methylthioadenosine + H2O => 5-Methylthio-D-ribose + Adenine | cytosol | 3.2.2.16 | HMPREF1214_RS08400 and HMPREF1214_RS08400 | -
L-ProlineNADP+ 5-oxidoreductase | NADP+ + L-proline <=> 1-Pyrroline-5-carboxylate + 2 H+ + NADPH | cytosol | 1.5.1.2 | HMPREF1214_RS04985 | -
L-ProlineNAD+ 5-Oxidoreductase | NAD+ + L-proline => 1-Pyrroline-5-carboxylate + 2 H+ + NADH | cytosol | 1.5.1.2, 1.5.99.8 | HMPREF1214_RS04985 | -
Spermidine acetyltransferase | Acetyl-CoA + Spermidine => N(1)-acetylspermidinium(2+) + CoA + H+ | cytosol | 2.3.1.57 | HMPREF1214_RS12250 | -
Spermidine acetyltransferase (N8) | Acetyl-CoA + Spermidine => CoA + H+ + N(8)-acetylspermidinium(2+) | cytosol | 2.3.1.57, 2.6.1.29 | HMPREF1214_RS12250 | -

Genes: HMPREF1214_RS03390, HMPREF1214_RS04720, HMPREF1214_RS04995, HMPREF1214_RS10805, HMPREF1214_RS03385, HMPREF1214_RS08730, HMPREF1214_RS05595, HMPREF1214_RS22640, HMPREF1214_RS12215, HMPREF1214_RS17030, HMPREF1214_RS04725, HMPREF1214_RS04730, HMPREF1214_RS08400, HMPREF1214_RS04985, HMPREF1214_RS12250